One subsystem of iJL197 (jclachance/iJL208), a genome-scale metabolic model of an organism or community that the file does not name: 17 reactions and 7 genes.

reaction | equation | compartment | EC | gene rule | PMID
aminopeptidase | L-alanyl-L-aspartate + H2O <=> L-Alanine + L-Aspartate | cytosol | - | Mfl056 or (pepA [Mfl070] and pepA [Mfl071] and pepA [Mfl072]) or map [Mfl145] or Mfl241 or Mfl379 | -
aminopeptidase | H2O + met-L-ala-L <=> L-Alanine + L-Methionine | cytosol | - | Mfl056 or (pepA [Mfl070] and pepA [Mfl071] and pepA [Mfl072]) or map [Mfl145] or Mfl241 or Mfl379 | -
aminopeptidase | ala-L-gln-L + H2O <=> L-Alanine + L-Glutamine | cytosol | - | Mfl056 or (pepA [Mfl070] and pepA [Mfl071] and pepA [Mfl072]) or map [Mfl145] or Mfl241 or Mfl379 | -
aminopeptidase | ala-L-glu-L + H2O <=> L-Alanine + L-Glutamate | cytosol | - | Mfl056 or (pepA [Mfl070] and pepA [Mfl071] and pepA [Mfl072]) or map [Mfl145] or Mfl241 or Mfl379 | -
aminopeptidase | L-alanylglycine + H2O <=> L-Alanine + Glycine | cytosol | - | Mfl056 or (pepA [Mfl070] and pepA [Mfl071] and pepA [Mfl072]) or map [Mfl145] or Mfl241 or Mfl379 | -
aminopeptidase | Alanylhistidine + H2O <=> L-Alanine + L-Histidine | cytosol | - | Mfl056 or (pepA [Mfl070] and pepA [Mfl071] and pepA [Mfl072]) or map [Mfl145] or Mfl241 or Mfl379 | -
aminopeptidase | N-L-Alanyl-L-leucine + H2O <=> L-Alanine + L-Leucine | cytosol | - | Mfl056 or (pepA [Mfl070] and pepA [Mfl071] and pepA [Mfl072]) or map [Mfl145] or Mfl241 or Mfl379 | -
aminopeptidase | N-L-alanyl-L-threonine + H2O <=> L-Alanine + L-Threonine | cytosol | - | Mfl056 or (pepA [Mfl070] and pepA [Mfl071] and pepA [Mfl072]) or map [Mfl145] or Mfl241 or Mfl379 | -
aminopeptidase | glycyl-L-glutamic acid + H2O <=> L-Glutamate + Glycine | cytosol | - | Mfl056 or (pepA [Mfl070] and pepA [Mfl071] and pepA [Mfl072]) or map [Mfl145] or Mfl241 or Mfl379 | -
aminopeptidase | N-Glycyl-L-methionine + H2O <=> Glycine + L-Methionine | cytosol | - | Mfl056 or (pepA [Mfl070] and pepA [Mfl071] and pepA [Mfl072]) or map [Mfl145] or Mfl241 or Mfl379 | -
aminopeptidase | N-glycyl-L-aspartic acid + H2O <=> L-Aspartate + Glycine | cytosol | - | Mfl056 or (pepA [Mfl070] and pepA [Mfl071] and pepA [Mfl072]) or map [Mfl145] or Mfl241 or Mfl379 | -
aminopeptidase | L-Proline, 1-glycyl- + H2O <=> Glycine + L-Proline | cytosol | - | Mfl056 or (pepA [Mfl070] and pepA [Mfl071] and pepA [Mfl072]) or map [Mfl145] or Mfl241 or Mfl379 | -
aminopeptidase | glycyl-L-asparagine + H2O <=> L-Asparagine + Glycine | cytosol | - | Mfl056 or (pepA [Mfl070] and pepA [Mfl071] and pepA [Mfl072]) or map [Mfl145] or Mfl241 or Mfl379 | -
aminopeptidase | L-Glycylglutamine + H2O <=> L-Glutamine + Glycine | cytosol | - | Mfl056 or (pepA [Mfl070] and pepA [Mfl071] and pepA [Mfl072]) or map [Mfl145] or Mfl241 or Mfl379 | -
glycine hydroxymethyltransferase, reversible | L-Serine + 5,6,7,8-Tetrahydrofolate <=> Glycine + H2O + 5,10-Methylenetetrahydrofolate | cytosol | 2.1.2.1 | glyA [Mfl106] | -
membrane alanyl aminopeptidase | Cys-Gly + H2O <=> L-Cysteine + Glycine | cytosol | - | - | -
pyrroline-5-carboxylate reductase | 1-Pyrroline-5-carboxylate + 2 H+ + NADPH => NADP+ + L-Proline | cytosol | 1.5.1.2 | Mfl045 | -

Genes: Mfl056, pepA, map, Mfl241, Mfl379, glyA, Mfl045

Subsystem: Amino acid salvage